Reactions with no subsystem in Lactobacillus casei 12A
Subsystem of AGORA2 Lactobacillus casei 12A, a genome-scale metabolic model of Lactobacillus casei 12A, version 2.01. It holds 2 reactions.

1. 4 hydroxybenzoate NADPH oxygen oxidoreductase 1 hydroxylating decarboxylating
   4-hydroxybenzoate + 2 proton + Nicotinamide adenine dinucleotide phosphate - reduced + O2 → Carbon dioxide + Water + Hydroquinone + Nicotinamide adenine dinucleotide phosphate  (cytoplasm)

2. bio1
   0.0030965 10-Formyltetrahydrofolate + 0.0030965 2-Demethylmenaquinone 8 + 0.0030965 5-Methyltetrahydrofolate + 0.0030965 acyl carrier protein + 0.025011 Peptidoglycan polymer (n subunits) + 0.0030965 Adenosylcobalamin + 0.42793 L-alanine + 0.0030965 S-Adenosyl-L-methionine + 0.2467 L-arginine + 0.20083 L-asparagine + 0.20083 L-aspartate + 40.1102 ATP + 0.0030965 calcium(2+) + 0.0030965 Chloride + 0.010648 cardiolipin (tetraoctadecanoyl, n-C18:0) + 0.010648 cardiolipin (14-methyl-hexadecanoyl, anteiso-C17) + 0.010648 cardiolipin (15-methyl-hexadecanoyl, iso-C17) + 0.0030965 Coenzyme A + 0.0030965 Co2+ + 0.084104 CTP + 0.0030965 Cu2+ + 0.076147 L-cysteine + 0.017207 dATP + 0.014836 dCTP + 0.014836 dGTP + DNA replication + 0.017207 dTTP + 0.0030965 Flavin adenine dinucleotide oxidized + 0.0030965 Fe2+ + 0.0030965 Fe3+ + 0.21909 L-glutamine + 0.21909 L-glutamate + 0.50987 Glycine + 0.001806 glycerol teichoic acid (n=45), linked, unsubstituted + 0.001806 glycerol teichoic acid (n=45), linked, D-ala substituted + 0.001806 glycerol teichoic acid (n=45), linked, glucose substituted + 0.0030965 Reduced glutathione + 0.13541 GTP + 35.5403 Water + 0.079264 L-histidine + 0.2418 L-isoleucine + 0.0030965 potassium + 0.37539 L-leucine + 0.28544 L-lysine + 0.1278 L-methionine + 0.0030965 magnesium + 0.0030965 Mn2+ + 0.0030965 Menaquinone 8 + 0.0030965 Nicotinamide adenine dinucleotide + 0.0030965 Nicotinamide adenine dinucleotide phosphate + 0.010648 phosphatidylethanolamine (dioctadecanoyl, n-C18:0) + 0.010648 Phosphatidylethanolamine (14-methyl-hexadecanoyl, anteiso-C17) + 0.010648 Phosphatidylethanolamine (15-methyl-hexadecanoyl, iso-C17) + 0.010648 Phosphatidylglycerol (dioctadecanoyl, n-C18:0) + 0.010648 Phosphatidylglycerol (14-methyl-hexadecanoyl, anteiso-C17) + 0.010648 Phosphatidylglycerol (15-methyl-hexadecanoyl, iso-C17) + 0.15452 L-phenylalanine + 0.0030965 Protoheme + 0.18435 L-proline + Protein biosynthesis + 0.0030965 Putrescine + 0.0030965 Pyridoxal 5-phosphate + 0.0030965 Ubiquinone-8 + 0.0030965 Riboflavin + RNA transcription + 0.17946 L-serine + 0.0030965 Siroheme + 0.0030965 sulfate + 0.0030965 Spermidine + 0.001885 minor teichoic acid (acetylgalactosamine glucose phosphate, n=30) + 0.001806 teichuronic acid (GlcA + GalNac, 45 repeating unit) + 0.0030965 5,6,7,8-Tetrahydrofolate + 0.0030965 Thiamine diphosphate + 0.21107 L-threonine + 0.047202 L-tryptophan + 0.12068 L-tyrosine + 0.025011 Undecaprenyl diphosphate + 0.001806 UDP-D-glucuronate + 0.090832 UTP + 0.35223 L-valine + 0.0030965 Zinc → 0.025011 Peptidoglycan polymer (n-1 subunits) + 40 ADP + 0.0030965 apoprotein + Produced biomass + 0.0030965 Cobinamide + 0.0030965 5,6-Dimethylbenzimidazole + 40 proton + 39.9969 hydrogenphosphate + 0.4846 Diphosphate  (cytoplasm)